One subsystem of 1321783.0 (lanl/friendlyNets), a genome-scale metabolic model of Peptostreptococcaceae bacterium oral taxon 113: 52 reactions and 26 genes.
The model file names no subsystems; reactions are grouped by the subsystem or pathway that their identifiers have in BiGG, VMH, KEGG or MetaCyc, so a group may be only a fragment of its pathway.

- XTP + H2O → XMP + PPi + 2 H+ in the cytosol. XTP pyrophosphohydrolase (EC 3.6.1.-, 3.6.1.19, 3.6.1.66), encoded by ERJ82666.1.
- L-Glutamine + H2O + ATP + XMP → PPi + AMP + L-Glutamate + 3 H+ + GMP in the cytosol. Xanthosine-5'-phosphate:L-glutamine amido-ligase (AMP-forming) (EC 6.3.5.2), encoded by ERJ83436.1 or ERJ83436.1.
- GMP + H2O → Guanosine + Phosphate in the cytosol. Guanosine 5'-monophosphate phosphohydrolase (EC 3.1.3.5), encoded by ERJ81325.1.
- Phosphate + Guanosine ⇌ Guanine + Ribose 1-phosphate in the cytosol. guanosine:phosphate alpha-D-ribosyltransferase (EC 2.4.2.1, 2.4.2.15), encoded by ERJ84556.1.
- PRPP + Guanine → PPi + H+ + GMP in the cytosol. GMP:diphosphate 5-phospho-alpha-D-ribosyltransferase (EC 2.4.2.22, 2.4.2.7, 2.4.2.8), encoded by ERJ80202.1.
- ATP + H+ + GMP ⇌ ADP + GDP in the cytosol. ATP:GMP phosphotransferase (EC 2.7.4.8), encoded by ERJ84723.1.
- Phosphate + Deoxyguanosine ⇌ Guanine + deoxyribose-1-phosphate in the cytosol. Deoxyguanosine:orthophosphate ribosyltransferase (EC 2.4.2.1, 2.4.2.4), encoded by ERJ84556.1.
- H2O + Guanosine ⇌ D-Ribose + Guanine in the cytosol. Guanosine ribohydrolase (EC 3.2.2.1, 3.2.2.8), encoded by ERJ80336.1 or ERJ79498.1.
- Xanthosine + H2O ⇌ D-Ribose + XAN in the cytosol. Xanthosine ribohydrolase (EC 3.2.2.1, 3.2.2.8), encoded by ERJ80336.1 or ERJ79498.1.
- H2O + Inosine ⇌ D-Ribose + HYXN in the cytosol. Inosine ribohydrolase (EC 3.2.2.1, 3.2.2.2, 3.2.2.8), encoded by ERJ80336.1 or ERJ79498.1.
- PRPP + HYXN → IMP + PPi + H+ in the cytosol. IMP:diphosphate phospho-D-ribosyltransferase (EC 2.4.2.8), encoded by ERJ80202.1.
- H2O + IMP → Phosphate + Inosine in the cytosol. Inosine 5'-monophosphate phosphohydrolase (EC 3.1.3.5, 3.1.3.99), encoded by ERJ81325.1.
- Phosphate + Inosine ⇌ Ribose 1-phosphate + HYXN in the cytosol. inosine:phosphate alpha-D-ribosyltransferase (EC 2.4.2.1, 2.4.2.15), encoded by ERJ84556.1.
- Deoxyinosine + Phosphate ⇌ HYXN + deoxyribose-1-phosphate in the cytosol. Deoxyinosine:orthophosphate ribosyltransferase (EC 2.4.2.1, 2.4.2.4), encoded by ERJ84556.1.
- Deoxyadenosine + Phosphate ⇌ Adenine + deoxyribose-1-phosphate in the cytosol. Deoxyadenosine:orthophosphate ribosyltransferase (EC 2.4.2.1), encoded by ERJ84556.1.
- Adenine + PRPP → PPi + AMP + H+ in the cytosol. AMP:diphosphate phospho-D-ribosyltransferase (EC 2.4.2.7, 2.4.2.8), encoded by ERJ83321.1.
- Phosphate + Adenosine ⇌ Adenine + Ribose 1-phosphate in the cytosol. Adenosine:phosphate alpha-D-ribosyltransferase (EC 2.4.2.1), encoded by ERJ84556.1.
- Phosphate + Xanthosine ⇌ XAN + Ribose 1-phosphate in the cytosol. Xanthosine:orthophosphate ribosyltransferase (EC 2.4.2.-, 2.4.2.1), encoded by ERJ84556.1.
- PRPP + XAN → PPi + H+ + XMP in the cytosol. XMP:pyrophosphate phosphoribosyltransferase (EC 2.4.2.22, 2.4.2.8), encoded by ERJ79797.1.
- H2O + XMP → Phosphate + Xanthosine in the cytosol. Xanthosine 5'-phosphate phosphohydrolase (EC 3.1.3.5), encoded by ERJ81325.1.
- H2O + NAD + IMP ⇌ NADH + H+ + XMP in the cytosol. IMP:NAD+ oxidoreductase (EC 1.1.1.205), encoded by ERJ83435.1.
- H2O + IMP ⇌ FAICAR in the cytosol. IMP 1,2-hydrolase (decyclizing) (EC 2.1.2.3, 3.5.4.10), encoded by ERJ79827.1.
- 10-Formyltetrahydrofolate + AICAR ⇌ Tetrahydrofolate + FAICAR in the cytosol. 10-Formyltetrahydrofolate:5'-phosphoribosyl-5-amino-4-imidazolecarboxamide formyltransferase (EC 2.1.2.3), encoded by ERJ79827.1.
- 10-Formyltetrahydrofolate + GAR ⇌ H+ + Tetrahydrofolate + N-Formyl-GAR in the cytosol. 10-Formyltetrahydrofolate:5'-phosphoribosylglycinamide formyltransferase (EC 2.1.2.2), encoded by ERJ79828.1.
- H2O + ATP + L-Glutamine + N-Formyl-GAR → ADP + Phosphate + L-Glutamate + H+ + 5'-Phosphoribosylformylglycinamidine in the cytosol. 5'-Phosphoribosylformylglycinamide:L-glutamine amido-ligase (ADP-forming) (EC 6.3.5.3), encoded by ERJ84905.1 and ERJ84905.1.
- 5'-Phosphoribosylformylglycinamidine + ATP → AIR + ADP + Phosphate + H+ in the cytosol. 2-(Formamido)-N1-(5-phosphoribosyl)acetamidine cyclo-ligase (ADP-forming) (EC 6.3.3.1), encoded by ERJ79829.1.
- Guanosine 3',5'-bis(diphosphate) + H2O → GDP + PPi in the cytosol. guanosine-3',5'-bis(diphosphate) 3'-diphosphohydrolase (EC 3.1.7.2), encoded by ERJ84112.1.
- ITP + H2O → PPi + 2 H+ + IMP in the cytosol. Inosine 5'-triphosphate pyrophosphohydrolase (EC 3.6.1.-, 3.6.1.19, 3.6.1.8), encoded by ERJ82666.1.
- ATP + AMP + H+ ⇌ 2 ADP in the cytosol. ATP:AMP phosphotransferase (EC 2.7.4.3), encoded by ERJ83072.1.
- dGMP + H2O → Deoxyguanosine + Phosphate in the cytosol. 2'-Deoxyguanosine 5'-monophosphate phosphohydrolase (EC 3.1.3.5), encoded by ERJ81325.1.
- GTP + trdrd → H2O + dGTP + trdox in the cytosol. 2'-Deoxyguanosine 5'-triphosphate:oxydized-thioredoxin 2'-oxidoreductase (EC 1.17.4.2), encoded by ERJ83996.1.
- dGTP + Pyruvate ⇌ dGDP + Phosphoenolpyruvate + H+ in the cytosol. dGTP:pyruvate 2-O-phosphotransferase (EC 2.7.1.40), encoded by ERJ79963.1.
- Pyruvate + dATP ⇌ Phosphoenolpyruvate + H+ + dADP in the cytosol. dATP:pyruvate 2-O-phosphotransferase (EC 2.7.1.40), encoded by ERJ79963.1.
- dAMP + ATP + H+ ⇌ ADP + dADP in the cytosol. ATP:dAMP phosphotransferase (EC 2.7.4.11, 2.7.4.3), encoded by ERJ83072.1.
- ATP + H+ + dGMP ⇌ ADP + dGDP in the cytosol. ATP:(d)GMP phosphotransferase (EC 2.7.4.12, 2.7.4.8), encoded by ERJ84723.1.
- H2O + AMP → Adenosine + Phosphate in the cytosol. Adenosine 5'-monophosphate phosphohydrolase (EC 3.1.3.5), encoded by ERJ81325.1.
- 5-phosphoribosyl-5-carboxyaminoimidazole ⇌ 5'-Phosphoribosyl-4-carboxy-5-aminoimidazole in the cytosol. 5-carboxyamino-1-(5-phospho-D-ribosyl)imidazole carboxymutase (EC 5.4.99.18), encoded by ERJ79831.1.
- 5'-Phosphoribosyl-4-carboxy-5-aminoimidazole + ATP + L-Aspartate → SAICAR + ADP + Phosphate + H+ in the cytosol. 1-(5-Phosphoribosyl)-5-amino-4-carboxyimidazole:L-aspartate ligase (ADP-forming) (EC 6.3.2.6), encoded by ERJ85105.1.
- SAICAR → H+ + Fumarate + AICAR in the cytosol. 1-(5'-Phosphoribosyl)-5-amino-4-(N-succinocarboxamide)-imidazole AMP-lyase (EC 4.3.2.2), no gene assigned.
- AICAR + PPi + H+ ⇌ 5-Amino-4-imidazolecarboxyamide + PRPP in the cytosol. 1-(5'-Phosphoribosyl)-5-amino-4-imidazolecarboxamide:pyrophosphate phosphoribosyltransferase (EC 2.4.2.7), encoded by ERJ83321.1.
- H2O + L-Glutamine + PRPP → 5-Phosphoribosylamine + PPi + L-Glutamate + H+ in the cytosol. 5-phosphoribosylamine:diphosphate phospho-alpha-D-ribosyltransferase (glutamate-amidating) (EC 2.4.2.14), encoded by ERJ79830.1.
- ATP + Glycine + 5-Phosphoribosylamine → ADP + Phosphate + H+ + GAR in the cytosol. 5-Phospho-D-ribosylamine:glycine ligase (ADP-forming) (EC 6.3.4.13), encoded by ERJ79826.1.
- ADPribose + H2O → AMP + 2 H+ + ribose-5-phosphate in the cytosol. ADPribose ribophosphohydrolase (EC 3.6.1.-, 3.6.1.13, 3.6.1.21), encoded by ERJ84139.1.
- Pyruvate + GTP → GDP + Phosphoenolpyruvate + H+ in the cytosol. GTP:pyruvate 2-O-phosphotransferase (EC 2.7.1.40), encoded by ERJ79963.1.
- ATP + GTP → Guanosine 5'-triphosphate,3'-diphosphate + AMP + 2 H+ in the cytosol. ATP:GTP 3'-diphosphotransferase (EC 2.7.6.5), encoded by ERJ84112.1.
- H2O + GTP → Phosphate + GDP + H+ in the cytosol. GTP phosphohydrolase (vesicle-releasing) (EC 3.6.1.15, 3.6.1.5, 3.6.5.1), encoded by ERJ84714.1.
- H2O + dAMP → Phosphate + Deoxyadenosine in the cytosol. 2'-Deoxyadenosine 5'-monophosphate phosphohydrolase (EC 3.1.3.5), encoded by ERJ81325.1.
- ATP + CO2 + NH3 ⇌ ADP + 2 H+ + Carbamoylphosphate in the cytosol. ATP:carbamate phosphotransferase (EC 2.7.2.2), encoded by ERJ81348.1.
- dITP + H2O → dIMP + PPi + 2 H+ in the cytosol. 2'-Deoxyinosine-5'-triphosphate pyrophosphohydrolase (EC 3.6.1.-, 3.6.1.19), encoded by ERJ82666.1.
- ATP + trdrd → H2O + dATP + trdox in the cytosol. 2'-Deoxyadenosine 5'-triphosphate:oxydized-thioredoxin 2'-oxidoreductase (EC 1.17.4.2), encoded by ERJ83996.1.
- 5-Hydroxy-2-oxo-4-ureido-2,5-dihydro-1H-imidazole-5-carboxylate → (R)-Allantoin + CO2 in the cytosol. rxn04457, no gene assigned.
- ATP + GDP → ADP + GTP in the cytosol. ATP:GDP phosphotransferase (EC 2.7.4.6), no gene assigned.

Subsystem: Purine metabolism